Pathway: Glycine, serine and threonine metabolism - Methanothermobacter sp. MT-2
KEGG pathway metz00260
Organism: Methanothermobacter sp. MT-2 (Prokaryotes > Archaea > Methanobacteriota > Methanothermobacter)
Genes are placed on KEGG's reference pathway by orthology. The organism may not use every step.
Class: Metabolism > Amino acid metabolism

## Threonine biosynthesis, aspartate => homoserine => threonine (module M00018, partly present)
Step 1: L-Aspartate => 4-Phospho-L-aspartate. ATP + L-Aspartate <=> ADP + 4-Phospho-L-aspartate (R00480, EC 2.7.2.4). Catalysed by aspartate kinase: METMT2_0868.
Step 2: 4-Phospho-L-aspartate => L-Aspartate 4-semialdehyde. L-Aspartate 4-semialdehyde + Orthophosphate + NADP+ <=> 4-Phospho-L-aspartate + NADPH + H+ (R02291, EC 1.2.1.11). Catalysed by aspartate-semialdehyde dehydrogenase: METMT2_0865.
Step 3: L-Aspartate 4-semialdehyde <=> L-Homoserine. L-Homoserine + NAD+ <=> L-Aspartate 4-semialdehyde + NADH + H+ (R01773, EC 1.1.1.3). Catalysed by homoserine dehydrogenase: METMT2_0541. Alternatively: L-Homoserine + NADP+ <=> L-Aspartate 4-semialdehyde + NADPH + H+ (R01775, EC 1.1.1.3). Catalysed by homoserine dehydrogenase: METMT2_0541.
Step 4: L-Homoserine => O-Phospho-L-homoserine. Reaction R01771. No gene is listed for this step.
Step 5: O-Phospho-L-homoserine => L-Threonine. O-Phospho-L-homoserine + H2O <=> L-Threonine + Orthophosphate (R01466, EC 4.2.3.1). Catalysed by threonine synthase: METMT2_0699.

## Serine biosynthesis, glycerate-3P => serine (module M00020, partly present)
Step 1: 3-Phospho-D-glycerate <=> 3-Phosphonooxypyruvate. 3-Phospho-D-glycerate + NAD+ <=> 3-Phosphonooxypyruvate + NADH + H+ (R01513, EC 1.1.1.95). Catalysed by D-3-phosphoglycerate dehydrogenase / 2-oxoglutarate reductase: METMT2_1001.
Step 2: 3-Phosphonooxypyruvate <=> O-Phospho-L-serine. Reaction R04173. No gene is listed for this step.
Step 3: O-Phospho-L-serine => L-Serine. O-Phospho-L-serine + H2O <=> L-Serine + Orthophosphate (R00582, EC 3.1.3.3). Catalysed by phosphoserine phosphatase: METMT2_1466.

## Further reactions
* Glycine <=> L-Serine. 5,10-Methylenetetrahydrofolate + Glycine + H2O <=> Tetrahydrofolate + L-Serine (R00945, EC 2.1.2.1). Catalysed by glycine hydroxymethyltransferase: METMT2_0032.
* Dihydrolipoylprotein => Lipoylprotein. Dihydrolipoylprotein + NAD+ <=> Lipoylprotein + NADH + H+ (R03815, EC 1.8.1.4). Catalysed by dihydrolipoyl dehydrogenase: METMT2_1484.
* L-Serine => L-Tryptophan. L-Serine + Indoleglycerol phosphate <=> L-Tryptophan + D-Glyceraldehyde 3-phosphate + H2O (R02722, EC 4.2.1.20). Catalysed by tryptophan synthase alpha chain: METMT2_1492; tryptophan synthase beta chain: METMT2_1491; tryptophan synthase beta chain: METMT2_1367.
* 2-Phospho-D-glycerate <=> 3-Phospho-D-glycerate (R01518, EC 5.4.2.12). Catalysed by 2,3-bisphosphoglycerate-independent phosphoglycerate mutase: METMT2_0136, METMT2_0542.
